One subsystem of Complete_Halomonas (EnuhBlaise/Halomonas-elongata-Genome-Scale-Model), a genome-scale metabolic model of an organism or community that the file does not name: 13 reactions and 22 genes.
The model file names no subsystems; reactions are grouped by the subsystem or pathway that their identifiers have in BiGG, VMH, KEGG or MetaCyc, so a group may be only a fragment of its pathway.

reaction | equation | compartment | EC | gene rule | PMID
Alkaline phosphatase  Dihydroneopterin | 2-Amino-4-hydroxy-6-(erythro-1,2,3-trihydroxypropyl)dihydropteridine triphosphate + 3 H2O -> Dihydroneopterin + 2 H+ + 3 Phosphate | cytosol | 3.1.3.1 | fig_6666666_879901_peg_1207 | -
Folate reductase | NADPH + Folate -> 7,8-Dihydrofolate + NADP+ | cytosol | 1.5.1.3 | fig_6666666_879901_peg_1604 | -
Glycolaldehyde dehydrogenase | Glycolaldehyde + H2O + NAD+ -> Glycolate + 2 H+ + NADH | cytosol | 1.2.1.21 | fig_6666666_879901_peg_3013 or fig_6666666_879901_peg_3100 or fig_6666666_879901_peg_580 | -
2-amino-4-hydroxy-6-hydroxymethyldihydropteridine diphosphokinase | ATP + 2 Amino 4 hydroxy 6 hydroxymethyl 7 8 dihydropteridine -> AMP + H+ + 2 Amino 4 hydroxy 6 hydroxymethyl 7 8 dihydropteridine diphosphate C7H8N5O8P2 | cytosol | - | fig_6666666_879901_peg_1824 or fig_6666666_879901_peg_3166 | -
Dihydropteroate synthase | 4-Aminobenzoate + 2 Amino 4 hydroxy 6 hydroxymethyl 7 8 dihydropteridine diphosphate C7H8N5O8P2 -> Dihydropteroate + Diphosphate | cytosol | 2.5.1.15 | fig_6666666_879901_peg_3150 | -
Aminomethyltransferase | 5-Formyltetrahydrofolate + H+ -> H2O + 5,10-Methenyltetrahydrofolate | cytosol | 2.1.2.10 | fig_6666666_879901_peg_734 | -
Methenyltetrahydrofolate cyclohydrolase | H2O + 5,10-Methenyltetrahydrofolate <-> 10-Formyltetrahydrofolate + H+ | cytosol | 3.5.4.9 | fig_6666666_879901_peg_364 or fig_6666666_879901_peg_3930 | -
Formyltetrahydrofolate deformylase | 10-Formyltetrahydrofolate + H2O -> Formate + H+ + 5,6,7,8-Tetrahydrofolate | cytosol | 3.5.1.10 | fig_6666666_879901_peg_1025 or fig_6666666_879901_peg_451 | -
Formate-tetrahydrofolate ligase | ATP + Formate + 5,6,7,8-Tetrahydrofolate -> 10-Formyltetrahydrofolate + ADP + Phosphate | cytosol | 6.3.4.3 | fig_6666666_879901_peg_364 | -
Glycine Cleavage System | Glycine + NAD+ + 5,6,7,8-Tetrahydrofolate -> CO2 + 5,10-Methylenetetrahydrofolate + NADH + Ammonium | cytosol | 2.1.2.10 | fig_6666666_879901_peg_1917 or fig_6666666_879901_peg_2872 or (fig_6666666_879901_peg_1917 and fig_6666666_879901_peg_2872 and fig_6666666_879901_peg_2873) or (fig_6666666_879901_peg_2872 and fig_6666666_879901_peg_2873 and fig_6666666_879901_peg_3523) or (fig_6666666_879901_peg_2872 and fig_6666666_879901_peg_2875 and fig_6666666_879901_peg_3523) or (fig_6666666_879901_peg_1917 and fig_6666666_879901_peg_2872 and fig_6666666_879901_peg_2873 and fig_6666666_879901_peg_3699) | -
Methylenetetrahydrofolate dehydrogenase (NADP) | 5,10-Methylenetetrahydrofolate + NADP+ <-> 5,10-Methenyltetrahydrofolate + NADPH | cytosol | 1.5.1.5 | fig_6666666_879901_peg_3930 | -
Tetrahydrofolate aminomethyltransferase | H2O + 5,10-Methenyltetrahydrofolate -> 5-Formyltetrahydrofolate + H+ | cytosol | 2.1.2.10 | fig_6666666_879901_peg_2740 | -
5 10 methylenetetrahydrofolatereductase  NADPH | 2 H+ + 5,10-Methylenetetrahydrofolate + NADPH -> 5-Methyltetrahydrofolate + NADP+ | cytosol | 1.5.1.20 | fig_6666666_879901_peg_2580 or fig_6666666_879901_peg_3921 | -

Genes: fig_6666666_879901_peg_1207, fig_6666666_879901_peg_3150, fig_6666666_879901_peg_1604, fig_6666666_879901_peg_734, fig_6666666_879901_peg_1025, fig_6666666_879901_peg_451, fig_6666666_879901_peg_364, fig_6666666_879901_peg_3013, fig_6666666_879901_peg_3100, fig_6666666_879901_peg_580, fig_6666666_879901_peg_1917, fig_6666666_879901_peg_2872, fig_6666666_879901_peg_2873, fig_6666666_879901_peg_3523, fig_6666666_879901_peg_2875, fig_6666666_879901_peg_3699, fig_6666666_879901_peg_1824, fig_6666666_879901_peg_3166, fig_6666666_879901_peg_3930, fig_6666666_879901_peg_2580, fig_6666666_879901_peg_3921, fig_6666666_879901_peg_2740

Subsystem: Folate Metabolism